EMBL GEMs Cloacibacillus evryensis DSM 19522: Phosphate and sulfur
Organism: Cloacibacillus evryensis DSM 19522
3 reactions.
The model file names no subsystems; reactions are grouped by the subsystem or pathway that their identifiers have in BiGG, VMH, KEGG or MetaCyc, so a group may be only a fragment of its pathway.

- O2 + Butanesulfonate + Flavin mononucleotide reduced -> Butanal + FMN + H+ + H2O + Sulfite in the cytosol. FMN dependent monooxygenase  butanesulfonate, no gene assigned.
- O2 + Flavin mononucleotide reduced + Hexanesulfonate -> FMN + H+ + H2O + Sulfite + Hexanal in the cytosol. FMN dependent monooxygenase  hexanesulfonate, no gene assigned.
- O2 + Taurine + Flavin mononucleotide reduced -> FMN + H+ + H2O + Sulfite + Aminoacetaldehyde in the cytosol. FMN dependent monooxygenase  taurine, no gene assigned.